A KEGG organism pathway
Organism: Bacillus amyloliquefaciens DSM 7 (Prokaryotes > Bacteria > Bacilli > Bacillus)
Derived from the reference map by orthology, which does not show that the pathway is active here.

Reaction sequence 1
Step 1: Chorismate <=> Isochorismate (R01717, EC 5.4.4.2). Catalysed by isochorismate synthase: dhbC (BAMF_2995); menaquinone-specific isochorismate synthase: menF (BAMF_2863).
Step 2: Isochorismate => 2-Succinyl-5-enolpyruvyl-6-hydroxy-3-cyclohexene-1-carboxylate. Isochorismate + 2-Oxoglutarate <=> 2-Succinyl-5-enolpyruvyl-6-hydroxy-3-cyclohexene-1-carboxylate + CO2 (R08165, EC 2.2.1.9). Catalysed by 2-succinyl-5-enolpyruvyl-6-hydroxy-3-cyclohexene-1-carboxylate synthase: menD (BAMF_2862).
Step 3: 2-Succinyl-5-enolpyruvyl-6-hydroxy-3-cyclohexene-1-carboxylate => (1R,6R)-6-Hydroxy-2-succinylcyclohexa-2,4-diene-1-carboxylate. 2-Succinyl-5-enolpyruvyl-6-hydroxy-3-cyclohexene-1-carboxylate <=> (1R,6R)-6-Hydroxy-2-succinylcyclohexa-2,4-diene-1-carboxylate + Pyruvate (R08166, EC 4.2.99.20). Catalysed by 2-succinyl-6-hydroxy-2,4-cyclohexadiene-1-carboxylate synthase: ytxM (BAMF_2861).
Step 4: (1R,6R)-6-Hydroxy-2-succinylcyclohexa-2,4-diene-1-carboxylate => 2-Succinylbenzoate. 2-Succinylbenzoate + H2O <=> (1R,6R)-6-Hydroxy-2-succinylcyclohexa-2,4-diene-1-carboxylate (R04031, EC 4.2.1.113). Catalysed by o-succinylbenzoate synthase: menC (BAMF_2858).
Step 5: 2-Succinylbenzoate => 2-Succinylbenzoyl-CoA. ATP + 2-Succinylbenzoate + CoA <=> AMP + Diphosphate + 2-Succinylbenzoyl-CoA (R04030, EC 6.2.1.26). Catalysed by o-succinylbenzoate---CoA ligase: menE (BAMF_2859).
Step 6: 2-Succinylbenzoyl-CoA <=> 1,4-Dihydroxy-2-naphthoyl-CoA. 2-Succinylbenzoyl-CoA <=> 1,4-Dihydroxy-2-naphthoyl-CoA + H2O (R07263, EC 4.1.3.36). Catalysed by naphthoate synthase: menB (BAMF_2860).
Step 7: 1,4-Dihydroxy-2-naphthoyl-CoA => 1,4-Dihydroxy-2-naphthoate. 1,4-Dihydroxy-2-naphthoyl-CoA + H2O <=> 1,4-Dihydroxy-2-naphthoate + CoA (R07262, EC 3.1.2.28). Catalysed by 1,4-dihydroxy-2-naphthoyl-CoA hydrolase: yuxO (BAMF_2966).
Step 8: 1,4-Dihydroxy-2-naphthoate + all-trans-Polyprenyl diphosphate => Demethylmenaquinol. all-trans-Polyprenyl diphosphate + 1,4-Dihydroxy-2-naphthoate <=> Demethylmenaquinol + Diphosphate + CO2 (R10757, EC 2.5.1.74). Catalysed by 1,4-dihydroxy-2-naphthoate polyprenyltransferase: menA (BAMF_3680).
Step 9: Demethylmenaquinol => Menaquinol. Demethylmenaquinol + S-Adenosyl-L-methionine <=> Menaquinol + S-Adenosyl-L-homocysteine (R09736, EC 2.1.1.163). Catalysed by demethylmenaquinone methyltransferase / 2-methoxy-6-polyprenyl-1,4-benzoquinol methylase: menH (BAMF_2176).

Further reactions
- 2-Methoxy-6-all-trans-polyprenyl-1,4-benzoquinol => 5-Methoxy-2-methyl-3-(all-trans-polyprenyl)benzene-1,4-diol. S-Adenosyl-L-methionine + 2-Methoxy-6-all-trans-polyprenyl-1,4-benzoquinol <=> S-Adenosyl-L-homocysteine + 5-Methoxy-2-methyl-3-(all-trans-polyprenyl)benzene-1,4-diol (R09737, EC 2.1.1.201). Catalysed by demethylmenaquinone methyltransferase / 2-methoxy-6-polyprenyl-1,4-benzoquinol methylase: menH.
- 4-Hydroxy-3-polyprenylbenzoate => 2-Polyprenylphenol. 2-Polyprenylphenol + CO2 <=> 4-Hydroxy-3-polyprenylbenzoate (R04985, EC 4.1.1.98). Catalysed by flavin prenyltransferase: bsdB (BAMF_0323).
- Phylloquinone => Phylloquinol. Phylloquinone + NADH + H+ <=> Phylloquinol + NAD+ (R03816, EC 1.6.5.2). Catalysed by NAD(P)H dehydrogenase (quinone): RBAM_008460 (BAMF_0798); NAD(P)H dehydrogenase (quinone): yhcB (BAMF_0999).
- Menaquinone => Menaquinol. Menaquinone + H+ + NADH <=> Menaquinol + NAD+ (R02964, EC 1.6.5.2). Catalysed by NAD(P)H dehydrogenase (quinone): RBAM_008460; NAD(P)H dehydrogenase (quinone): yhcB.
- 2-Polyprenyl-6-methoxy-1,4-benzoquinone + S-Adenosyl-L-methionine <=> 2-Polyprenyl-3-methyl-6-methoxy-1,4-benzoquinone + S-Adenosyl-L-homocysteine (R08774). Catalysed by demethylmenaquinone methyltransferase / 2-methoxy-6-polyprenyl-1,4-benzoquinol methylase: menH.

The pathway described above: Ubiquinone and other terpenoid-quinone biosynthesis - Bacillus amyloliquefaciens DSM 7
KEGG pathway bao00130
Class: Metabolism > Metabolism of cofactors and vitamins

Ubiquinone (UQ), also called coenzyme Q, and plastoquinone (PQ) are electron carriers in oxidative phosphorylation and photosynthesis, respectively. The quinoid nucleus of ubiquinone is derived from the shikimate pathway; 4-hydroxybenzoate is directly formed from chorismate in bacteria, while it can be formed from either chorismate or tyrosine in yeast. The following biosynthesis of terpenoid moiety involves reactions of prenylation, decarboxylation, and three hydroxylations alternating with three methylations. The order of these reactions are somewhat different between bacteria and yeast. Phylloquinone (vitamin K1), menaquinone (vitamin K2), and tocopherol (vitamin E) are fat-soluble vitamins. Phylloquinone is a compound present in all photosynthetic plants serving as a cofactor for photosystem I-mediated electron transport. Menaquinone is an obligatory component of the electron-transfer pathway in bacteria.

Modules complete in this genome
- Menaquinone biosynthesis, chorismate (+ polyprenyl-PP) => menaquinol (M00116)
